Valine, leucine and isoleucine degradation in an organism or community that the file does not name
Subsystem of 547043.6.PATRIC.KEGGprot.bhi (csbl/cdifficile_diet_interactions), a genome-scale metabolic model of an organism or community that the file does not name. It holds 6 reactions and 3 genes.
The model file names no subsystems; reactions are grouped by the subsystem or pathway that their identifiers have in BiGG, VMH, KEGG or MetaCyc, so a group may be only a fragment of its pathway.
The model names genes by KEGG entries, such as bpsc:BBPC_0266. These are probably homologs, not this organism's own genes.

- Propionyl-CoA + ATP + H2CO3 → D-methylmalonyl-CoA + ADP + Phosphate + H+ in the cytosol. Propionyl-Coa Carboxylase (EC 6.4.1.3), encoded by bpsc:BBPC_0266 or bpsc:BBPC_0267.
- 2-Oxoglutarate + L-Valine ⇌ L-Glutamate + 3-Methyl-2-oxobutanoate in the cytosol. Valine Transaminase (EC 2.6.1.42, 2.6.1.6), encoded by bpsc:BBPC_0842.
- L-Isoleucine + 2-Oxoglutarate ⇌ L-Glutamate + 3MOP in the cytosol. Isoleucine Transaminase (EC 2.6.1.42), encoded by bpsc:BBPC_0842.
- L-Leucine + 2-Oxoglutarate ⇌ 4MOP + L-Glutamate in the cytosol. BRANCHED-CHAINAMINOTRANSFERLEU-RXN (EC 2.6.1.42, 2.6.1.6, 2.6.1.67), encoded by bpsc:BBPC_0842.
- HMG-CoA ⇌ 3-Methylglutaconyl-CoA + H2O in the cytosol. (S)-3-Hydroxy-3-Methylglutaryl-Coa Hydro-Lyase (Trans-3-Methylglutaconyl-Coa-Forming) (EC 4.2.1.18), no gene assigned.
- FAD + Isovaleryl-CoA ⇌ Dimethylacryloyl-CoA + FADH2 in the cytosol. 3-Methylbutanoyl-CoA:(acceptor) 2,3-oxidoreductase (EC 1.3.8.4, 1.3.99.10, 1.3.99.3), no gene assigned.

Genes: bpsc:BBPC_0266, bpsc:BBPC_0267, bpsc:BBPC_0842